One subsystem of A1 (SystemsBioinformatics/pub-data), a genome-scale metabolic model of an organism or community that the file does not name: 51 reactions and 15 genes.

- (S)-3-Hydroxyoctadecanoyl-CoA <=> H2O + Trans-Octadec-2-enoyl-CoA in the cytosol. 3-hydroxyacyl-CoA dehydratase (3-hydroxyoctadecanoyl-CoA) (EC 4.2.1.134, 4.2.1.17), encoded by BP0669.
- But-2-enoyl-[acyl-carrier protein] + NADH + H+ => NAD+ + Butyryl-ACP (n-C4:0ACP) in the cytosol. Enoyl-[acyl-carrier-protein] reductase (NADH) (n-C4:0) (EC 2.3.1.-), encoded by BP3215.
- H+ + Malonyl-[acyl-carrier protein] + Butyryl-ACP (n-C4:0ACP) => Acyl carrier protein + 3-Oxohexanoyl-[acyl-carrier protein] + CO2 in the cytosol. 3-oxoacyl-[acyl-carrier-protein] synthase (n-C6:0) (EC 2.3.1.86), encoded by BP2439.
- 3-Oxohexanoyl-[acyl-carrier protein] + H+ + NADPH <=> NADP+ + (R)-3-Hydroxyhexanoyl-[acyl-carrier protein] in the cytosol. 3-oxoacyl-[acyl-carrier-protein] reductase (n-C6:0) (EC 1.1.1.100, 2.3.1.-, 2.3.1.85), encoded by BP2441.
- (R)-3-Hydroxyhexanoyl-[acyl-carrier protein] => Trans-Hex-2-enoyl-[acyl-carrier protein] + H2O in the cytosol. 3-hydroxyacyl-[acyl-carrier-protein] dehydratase (n-C6:0) (EC 2.3.1.-, 2.3.1.85, 2.3.1.86), encoded by BP1430.
- H+ + Trans-Hex-2-enoyl-[acyl-carrier protein] + NADH => Hexanoyl-ACP (n-C6:0ACP) + NAD+ in the cytosol. Enoyl-[acyl-carrier-protein] reductase (NADH) (n-C6:0) (EC 2.3.1.-), encoded by BP3215.
- Malonyl-[acyl-carrier protein] + H+ + Hexanoyl-ACP (n-C6:0ACP) => 3-Oxooctanoyl-[acyl-carrier protein] + Acyl carrier protein + CO2 in the cytosol. 3-oxoacyl-[acyl-carrier-protein] synthase (n-C8:0) (EC 2.3.1.86), encoded by BP2439.
- NADPH + 3-Oxooctanoyl-[acyl-carrier protein] + H+ <=> NADP+ + (R)-3-Hydroxyoctanoyl-[acyl-carrier protein] in the cytosol. 3-oxoacyl-[acyl-carrier-protein] reductase (n-C8:0) (EC 1.1.1.100, 2.3.1.-, 2.3.1.85), encoded by BP2441.
- (R)-3-Hydroxyoctanoyl-[acyl-carrier protein] => Trans-Oct-2-enoyl-[acyl-carrier protein] + H2O in the cytosol. 3-hydroxyacyl-[acyl-carrier-protein] dehydratase (n-C8:0) (EC 2.3.1.-, 2.3.1.85, 2.3.1.86), encoded by BP1430.
- H+ + NADH + Trans-Oct-2-enoyl-[acyl-carrier protein] => NAD+ + Octanoyl-ACP (n-C8:0ACP) in the cytosol. Enoyl-[acyl-carrier-protein] reductase (NADH) (n-C8:0) (EC 2.3.1.-), encoded by BP3215.
- H+ + Octanoyl-ACP (n-C8:0ACP) + Malonyl-[acyl-carrier protein] => Acyl carrier protein + 3-Oxodecanoyl-[acyl-carrier protein] + CO2 in the cytosol. 3-oxoacyl-[acyl-carrier-protein] synthase (n-C10:0) (EC 2.3.1.86), encoded by BP2439.
- H+ + NADPH + 3-Oxodecanoyl-[acyl-carrier protein] <=> (R)-3-Hydroxydecanoyl-[acyl-carrier protein] + NADP+ in the cytosol. 3-oxoacyl-[acyl-carrier-protein] reductase (n-C10:0) (EC 1.1.1.100, 2.3.1.-, 2.3.1.85), encoded by BP2441.
- (R)-3-Hydroxydecanoyl-[acyl-carrier protein] => H2O + Trans-Dec-2-enoyl-[acyl-carrier protein] in the cytosol. 3-hydroxyacyl-[acyl-carrier-protein] dehydratase (n-C10:0) (EC 2.3.1.-, 2.3.1.85, 2.3.1.86), encoded by BP1430.
- Trans-Dec-2-enoyl-[acyl-carrier protein] + H+ + NADH => NAD+ + Decanoyl-ACP (n-C10:0ACP) in the cytosol. Enoyl-[acyl-carrier-protein] reductase (NADH) (n-C10:0) (EC 2.3.1.-), encoded by BP3215.
- Decanoyl-ACP (n-C10:0ACP) + Malonyl-[acyl-carrier protein] + H+ => 3-Oxododecanoyl-[acyl-carrier protein] + CO2 + Acyl carrier protein in the cytosol. 3-oxoacyl-[acyl-carrier-protein] synthase (n-C12:0) (EC 2.3.1.86), encoded by BP2439.
- H+ + 3-Oxododecanoyl-[acyl-carrier protein] + NADPH <=> NADP+ + (R)-3-Hydroxydodecanoyl-[acyl-carrier protein] in the cytosol. 3-oxoacyl-[acyl-carrier-protein] reductase (n-C12:0) (EC 1.1.1.100, 2.3.1.-, 2.3.1.85), encoded by BP2441.
- (R)-3-Hydroxydodecanoyl-[acyl-carrier protein] => H2O + Trans-Dodec-2-enoyl-[acyl-carrier protein] in the cytosol. 3-hydroxyacyl-[acyl-carrier-protein] dehydratase (n-C12:0) (EC 2.3.1.-, 2.3.1.85, 2.3.1.86), encoded by BP1430.
- H+ + NADH + Trans-Dodec-2-enoyl-[acyl-carrier protein] => Dodecanoyl-ACP (n-C12:0ACP) + NAD+ in the cytosol. Enoyl-[acyl-carrier-protein] reductase (NADH) (n-C12:0) (EC 2.3.1.-), encoded by BP3215.
- H+ + Dodecanoyl-ACP (n-C12:0ACP) + Malonyl-[acyl-carrier protein] => 3-Oxotetradecanoyl-[acyl-carrier protein] + Acyl carrier protein + CO2 in the cytosol. 3-oxoacyl-[acyl-carrier-protein] synthase (n-C14:0) (EC 2.3.1.86), encoded by BP2439.
- 3-Oxotetradecanoyl-[acyl-carrier protein] + NADPH + H+ <=> NADP+ + (R)-3-Hydroxytetradecanoyl-[acyl-carrier protein] in the cytosol. 3-oxoacyl-[acyl-carrier-protein] reductase (n-C14:0) (EC 1.1.1.100, 2.3.1.-, 2.3.1.85), encoded by BP2441.
- (R)-3-Hydroxytetradecanoyl-[acyl-carrier protein] => H2O + Trans-Tetradec-2-enoyl-[acyl-carrier protein] in the cytosol. 3-hydroxyacyl-[acyl-carrier-protein] dehydratase (n-C14:0) (EC 2.3.1.-, 2.3.1.85, 2.3.1.86), encoded by BP1430.
- Trans-Tetradec-2-enoyl-[acyl-carrier protein] + H+ + NADH => NAD+ + Myristoyl-ACP (n-C14:0ACP) in the cytosol. Enoyl-[acyl-carrier-protein] reductase (NADH) (n-C14:0) (EC 2.3.1.-), encoded by BP3215.
- H+ + Myristoyl-ACP (n-C14:0ACP) + Malonyl-[acyl-carrier protein] => CO2 + Acyl carrier protein + 3-Oxohexadecanoyl-[acyl-carrier protein] in the cytosol. 3-oxoacyl-[acyl-carrier-protein] synthase (n-C16:0) (EC 2.3.1.86), encoded by BP2439.
- H+ + NADPH + 3-Oxohexadecanoyl-[acyl-carrier protein] <=> R-3-hydroxypalmitoyl-[acyl-carrier protein] + NADP+ in the cytosol. 3-oxoacyl-[acyl-carrier-protein] reductase (n-C16:0) (EC 1.1.1.100, 2.3.1.-, 2.3.1.85), encoded by BP2441.
- R-3-hydroxypalmitoyl-[acyl-carrier protein] => Trans-Hexadec-2-enoyl-[acyl-carrier protein] + H2O in the cytosol. 3-hydroxyacyl-[acyl-carrier-protein] dehydratase (n-C16:0) (EC 2.3.1.-, 2.3.1.85, 2.3.1.86), encoded by BP1430.
- Acyl carrier protein + Acetyl-CoA <=> CoA + Acetyl-ACP in the cytosol. Acetyl-CoA ACP transacylase (EC 2.3.1.-, 2.3.1.179, 2.3.1.180), encoded by BP2443 and BP2440.
- Malonyl-[acyl-carrier protein] + Acetyl-ACP + H+ => Acetoacetyl-ACP + CO2 + Acyl carrier protein in the cytosol. Beta-ketoacyl-ACP synthase (EC 2.3.1.-, 2.3.1.179, 2.3.1.180), encoded by BP2439.
- Malonyl CoA C24H33N7O19P3S + Acyl carrier protein <=> Malonyl-[acyl-carrier protein] + CoA in the cytosol. Malonyl-CoA-ACP transacylase (EC 2.3.1.-, 2.3.1.0, 2.3.1.39), encoded by BP2442 and BP2440.
- Acetyl-CoA + H+ + Malonyl-[acyl-carrier protein] => CO2 + CoA + Acetoacetyl-ACP in the cytosol. Beta-ketoacyl-ACP synthase (2) (EC 2.3.1.180), encoded by BP2443.
- Trans-Tetradec-2-enoyl-[acyl-carrier protein] + NADPH + H+ => Myristoyl-ACP (n-C14:0ACP) + NADP+ in the cytosol. Enoyl-[acyl-carrier-protein] reductase (NADPH) (n-C14:0) (EC 2.3.1.86), encoded by BP3215.
- H+ + NADPH + Trans-Dodec-2-enoyl-[acyl-carrier protein] => Dodecanoyl-ACP (n-C12:0ACP) + NADP+ in the cytosol. Enoyl-[acyl-carrier-protein] reductase (NADPH) (n-C12:0) (EC 2.3.1.86), encoded by BP3215.
- NADPH + Trans-Dec-2-enoyl-[acyl-carrier protein] + H+ => NADP+ + Decanoyl-ACP (n-C10:0ACP) in the cytosol. Enoyl-[acyl-carrier-protein] reductase (NADPH) (n-C10:0) (EC 2.3.1.86), encoded by BP3215.
- NADPH + H+ + Trans-Oct-2-enoyl-[acyl-carrier protein] => NADP+ + Octanoyl-ACP (n-C8:0ACP) in the cytosol. Enoyl-[acyl-carrier-protein] reductase (NADPH) (n-C8:0) (EC 2.3.1.86), encoded by BP3215.
- H+ + Trans-Hex-2-enoyl-[acyl-carrier protein] + NADPH => NADP+ + Hexanoyl-ACP (n-C6:0ACP) in the cytosol. Enoyl-[acyl-carrier-protein] reductase (NADPH) (n-C6:0) (EC 2.3.1.86), encoded by BP3215.
- But-2-enoyl-[acyl-carrier protein] + H+ + NADPH => Butyryl-ACP (n-C4:0ACP) + NADP+ in the cytosol. Enoyl-[acyl-carrier-protein] reductase (NADPH) (n-C4:0) (EC 2.3.1.86), encoded by BP3215.
- 2 Acetyl-CoA <=> CoA + Acetoacetyl-CoA in the cytosol. Acetyl-CoA C-acetyltransferase (EC 2.3.1.9), encoded by (BP0422) or (BP0447) or (BP2059).
- NADH + Acetoacetyl-CoA + H+ <=> NAD+ + (S)-3-Hydroxybutanoyl-CoA in the cytosol. 3-hydroxyacyl-CoA dehydrogenase (acetoacetyl-CoA) (EC 1.1.1.35), encoded by BP0669.
- (S)-3-Hydroxybutanoyl-CoA <=> H2O + Crotonoyl-CoA in the cytosol. 3-hydroxyacyl-CoA dehydratase (3-hydroxybutanoyl-CoA) (EC 4.2.1.150, 4.2.1.17, 4.2.1.55), encoded by BP0669.
- Acetyl-CoA + ATP C10H12N5O13P3 + Bicarbonate => Phosphate + H+ + Malonyl CoA C24H33N7O19P3S + ADP C10H12N5O10P2 in the cytosol. Acetyl-CoA carboxylase (EC 6.4.1.2), encoded by BP3591 and BP1910 and BP2996 and BP2997.
- H+ + NADH + 3-Oxooctanoyl-CoA <=> (S)-3-Hydroxyoctanoyl-CoA + NAD+ in the cytosol. 3-hydroxyacyl-CoA dehydrogenase (3-oxooctanoyl-CoA) (EC 1.1.1.211, 1.1.1.35), encoded by BP0669.
- (S)-3-Hydroxyoctanoyl-CoA <=> Trans-Oct-2-enoyl-CoA + H2O in the cytosol. 3-hydroxyacyl-CoA dehydratase (3-hydroxyoctanoyl-CoA) (EC 4.2.1.17, 4.2.1.74), encoded by BP0669.
- 3-Oxohexanoyl-CoA + H+ + NADH <=> NAD+ + (S)-3-Hydroxyhexanoyl-CoA in the cytosol. 3-hydroxyacyl-CoA dehydrogenase (3-oxohexanoyl-CoA) (EC 1.1.1.211, 1.1.1.35), encoded by BP0669.
- (S)-3-Hydroxyhexanoyl-CoA <=> Trans-Hex-2-enoyl-CoA + H2O in the cytosol. 3-hydroxyacyl-CoA dehydratase (3-hydroxyhexanoyl-CoA) (EC 4.2.1.17, 4.2.1.74), encoded by BP0669.
- H+ + NADH + 3-Oxododecanoyl-CoA <=> (S)-3-Hydroxydodecanoyl-CoA + NAD+ in the cytosol. 3-hydroxyacyl-CoA dehydrogenase (3-oxododecanoyl-CoA) (EC 1.1.1.211, 1.1.1.35), encoded by BP0669.
- (S)-3-Hydroxydodecanoyl-CoA <=> Trans-Dodec-2-enoyl-CoA + H2O in the cytosol. 3-hydroxyacyl-CoA dehydratase (3-hydroxydodecanoyl-CoA) (EC 4.2.1.17, 4.2.1.74), encoded by BP0669.
- NADH + H+ + 3-Oxodecanoyl-CoA <=> (S)-3-Hydroxydecanoyl-CoA + NAD+ in the cytosol. 3-hydroxyacyl-CoA dehydrogenase (3-oxodecanoyl-CoA) (EC 1.1.1.211, 1.1.1.35), encoded by BP0669.
- (S)-3-Hydroxydecanoyl-CoA <=> H2O + Trans-Dec-2-enoyl-CoA in the cytosol. 3-hydroxyacyl-CoA dehydratase (3-hydroxydecanoyl-CoA) (EC 4.2.1.17, 4.2.1.74), encoded by BP0669.
- H+ + NADH + 3-Oxohexadecanoyl-CoA <=> NAD+ + (S)-3-Hydroxyhexadecanoyl-CoA in the cytosol. 3-hydroxyacyl-CoA dehydrogenase (3-oxohexadecanoyl-CoA) (EC 1.1.1.211, 1.1.1.35), encoded by BP0669.
- (S)-3-Hydroxyhexadecanoyl-CoA <=> Trans-Hexadec-2-enoyl-CoA + H2O in the cytosol. 3-hydroxyacyl-CoA dehydratase (3-hydroxyhexadecanoyl-CoA) (EC 4.2.1.17, 4.2.1.74), encoded by BP0669.
- NADH + 3-Oxotetradecanoyl-CoA + H+ <=> NAD+ + (S)-3-Hydroxytetradecanoyl-CoA in the cytosol. 3-hydroxyacyl-CoA dehydrogenase (3-oxotetradecanoyl-CoA) (EC 1.1.1.211, 1.1.1.35), encoded by BP0669.
- (S)-3-Hydroxytetradecanoyl-CoA <=> Trans-Tetradec-2-enoyl-CoA + H2O in the cytosol. 3-hydroxyacyl-CoA dehydratase (3-hydroxytetradecanoyl-CoA) (EC 4.2.1.17, 4.2.1.74), encoded by BP0669.

Subsystem: map01212